Gut microbiome atlas model msp_0312: Glycerolipid metabolism
Organism: Firmicutes bacterium CAG:110 (metagenomic species pangenome msp_0312)
11 reactions.
The model file names no subsystems; reactions are grouped by the subsystem or pathway that their identifiers have in BiGG, VMH, KEGG or MetaCyc, so a group may be only a fragment of its pathway.

1. Glycerol:NAD+ oxidoreductase, EC 1.1.1.1, 1.1.1.2, 1.1.1.21, 1.1.1.72
   NADH + H+ + D-Glyceraldehyde -> NAD + Glycerol  (cytosol)

2. ATP:glycerol 3-phosphotransferase, EC 2.7.1.30
   ATP + Glycerol -> ADP + Glycerol-3-phosphate  (cytosol)

3. acyl-CoA:sn-glycerol-3-phosphate 1-O-acyltransferase, EC 2.3.1.15
   Glycerol-3-phosphate + Acyl-CoA -> CoA + 1-Acyl-sn-glycerol 3-phosphate  (cytosol)

4. 1-acylglycerol-3-phosphate O-acyltransferase, EC 2.3.1.51
   1-Acyl-sn-glycerol 3-phosphate + Acyl-CoA -> CoA + 1,2-diacyl-sn-glycerol 3-phosphate  (cytosol)

5. Glycerol:NADP+ 2-oxidoreductase, EC 1.1.1.156
   NADPH + H+ + Glycerone -> NADP + Glycerol  (cytosol)

6. Glycerol:NADP+ oxidoreductase, EC 1.1.1.1, 1.1.1.2, 1.1.1.21, 1.1.1.72
   NADPH + H+ + D-Glyceraldehyde -> NADP + Glycerol  (cytosol)

7. Glycerol-ester acylhydrolase, EC 3.1.1.23, 3.1.1.79
   H2O + Glyceride -> Carboxylic acid + H+ + Glycerol  (cytosol)

8. Phosphatidylglycerol:membrane-derived-oligosaccharide-D-glucose, EC 2.7.8.20
   Phosphatidylglycerol + Diglucosyl-diacylglycerol <-> 1,2-Diacyl-sn-glycerol + Glycerophosphoglycoglycerolipid  (cytosol)

9. ATP:1,2-diacylglycerol 3-phosphotransferase, EC 2.7.1.107
   ATP + 1,2-Diacyl-sn-glycerol -> ADP + 1,2-diacyl-sn-glycerol 3-phosphate  (cytosol)

10. UDP-sulfoquinovose:diacylglycerol alpha-D-sulfoquinovosyltransferase, EC 2.4.1.-
   UDP-6-sulfoquinovose + 1,2-Diacyl-sn-glycerol <-> UDP + SQDG  (cytosol)

11. Digalactosyl-diacylglycerol galactohydrolase, EC 3.2.1.22
   H2O + DGDG -> Galactose + MGDG  (cytosol)